Bacillus subtilis subsp. subtilis str. 168 SEED model (ModelSEED/ProjectNotebooks): Acetyl-CoA fermentation to Butyrate
Organism: Bacillus subtilis subsp. subtilis str. 168
4 reactions and 6 genes.

- NAD + (S)-3-Hydroxybutyryl-CoA <-> NADH + H+ + Acetoacetyl-CoA in the cytosol. (S)-3-Hydroxybutanoyl-CoA:NAD+ oxidoreductase (EC 1.1.1.35), encoded by (peg.2420) or (peg.3289).
- Acetate + Butyryl-CoA <-> Acetyl-CoA + Butyrate in the cytosol. Butanoyl-CoA:acetate CoA-transferase (EC 2.8.3.8), encoded by peg.1976 and peg.1977.
- ATP + H+ + Butyrate <-> ADP + Butanoylphosphate in the cytosol. ATP:butyrate 1-phosphotransferase (EC 2.7.2.7), encoded by peg.2411.
- Phosphate + H+ + Butyryl-CoA <-> CoA + Butanoylphosphate in the cytosol. Butanoyl-CoA:orthophosphate butanoyltransferase (EC 2.3.1.19), encoded by peg.2413.